Model Exported from COBRA Toolbox (hongzhonglu/yeast_GEM_multi_omics_analysis): Transport [p, m]
Organism: Saccharomyces cerevisiae S288C
5 reactions.

1. propionyl-CoA transport, mitochondrial (r_4681)
   propionyl-CoA (s_4252) <=> propionyl-CoA (s_1382)  (cytoplasm)
   Note: added for FA ester pathways (PR #190)

2. butyryl-CoA transport, mitochondrial (r_4682)
   butanoyl-CoA (s_2884) <=> butanoyl-CoA (s_4215)  (cytoplasm)
   Note: added for FA ester pathways (PR #190)

3. hexanoyl-CoA transport, mitochondrial (r_4683)
   hexanoyl-CoA (s_2885) <=> hexanoyl-CoA (s_4211)  (cytoplasm)
   Note: added for FA ester pathways (PR #190)

4. octanoyl-CoA transport, mitochondrial (r_4684)
   octanoyl-CoA (s_1258) <=> octanoyl-CoA (s_4213)  (cytoplasm)
   Note: added for FA ester pathways (PR #190)

5. decanoyl-CoA transport, mitochondrial (r_4685)
   decanoyl-CoA (s_0605) <=> decanoyl-CoA (s_4219)  (cytoplasm)
   Note: added for FA ester pathways (PR #190)